blankName (saracardoso/Metabolic_Models): Bile acid biosynthesis (part 1 of 2)
Organism: Homo sapiens
230 reactions and 97 genes.

1. MAR01581, EC 1.14.13.17
   cholesterol + H+ + NADPH + O2 -> 7alpha-hydroxycholesterol + H2O + NADP+  (endoplasmic reticulum)
   Genes: CYP7A1
   Evidence: PMID 1591235, 2106520, 7288293

2. MAR01584, EC 1.1.1.181
   7alpha-hydroxycholesterol + NAD+ -> 7alpha-hydroxycholest-4-en-3-one + H+ + NADH  (endoplasmic reticulum)
   Genes: HSD3B7

3. MAR01589, EC 1.14.13.95
   7alpha-hydroxycholest-4-en-3-one + H+ + NADPH + O2 -> 7alpha,12alpha-dihydroxycholest-4-en-3-one + H2O + NADP+  (endoplasmic reticulum)
   Genes: CYP8B1
   Evidence: PMID 1591235, 6806291 Closed in the default model.

4. MAR01590, EC 1.14.13.95
   7alpha-hydroxycholest-4-en-3-one + H+ + NADH + O2 -> 7alpha,12alpha-dihydroxycholest-4-en-3-one + H2O + NAD+  (endoplasmic reticulum)
   Genes: CYP8B1 Closed in the default model.

5. Cholest-5-Ene-3Beta, 7Alpha-Diol:NAD+ 3-Oxidoreductase Bile Acid Biosynthesis, EC 1.1.1.181
   25-hydroxycholesterol + NADP+ <-> 7alpha-hydroxycholest-4-en-3-one + H+ + NADPH  (endoplasmic reticulum)
   Genes: HSD3B7
   Evidence: PMID 12679481

6. MAR01585, EC 1.1.1.181
   7alpha-hydroxycholesterol + NADP+ -> 7alpha-hydroxycholest-4-en-3-one + H+ + NADPH  (endoplasmic reticulum)
   Genes: HSD3B7
   Evidence: PMID 12679481

7. MAR01595, EC 1.3.1.3, 1.3.99.6
   7alpha,12alpha-dihydroxycholest-4-en-3-one + H+ + NADPH -> 7alpha,12alpha-dihydroxy-5beta-cholestan-3-one + NADP+  (cytosol)
   Genes: AKR1D1
   Evidence: PMID 7508385 Closed in the default model.

8. MAR01598, EC 1.1.1.50
   7alpha,12alpha-dihydroxy-5beta-cholestan-3-one + H+ + NADH -> 5beta-cholestan-3alpha,7alpha,12alpha-triol + NAD+  (cytosol)
   Genes: AKR1C4
   Evidence: PMID 1591235, 3459552 Closed in the default model.

9. MAR01604, EC 1.14.13.15
   5beta-cholestan-3alpha,7alpha,12alpha-triol + H+ + NADPH + O2 -> 5beta-cholestane-3alpha,7alpha,12alpha,26-tetrol + H2O + NADP+  (cytosol)
   Genes: CYP27A1
   Evidence: PMID 1591235, 271969, 4026854, 7077149 Closed in the default model.

10. MAR01608, EC 1.14.13.15
   5beta-cholestane-3alpha,7alpha,12alpha,26-tetrol + NAD+ -> 3alpha,7alpha,12alpha-trihydroxy-5beta-cholestan-26-al + H+ + NADH  (cytosol)
   Genes: CYP27A1
   Evidence: PMID 1591235, 6338006 Closed in the default model.

11. MAR01611, EC 1.14.13.15
   3alpha,7alpha,12alpha-trihydroxy-5beta-cholestan-26-al + H2O + NAD+ -> 3alpha,7alpha,12alpha-trihydroxy-5beta-cholestanate + 2 H+ + NADH  (cytosol)
   Genes: CYP27A1
   Evidence: PMID 1591235, 5723340, 5914340 Closed in the default model.

12. MAR01627, EC 6.2.1.7
   3alpha,7alpha,12alpha-trihydroxy-5beta-cholestanate + ATP + CoA -> 25(R)THCA-CoA + AMP + PPi  (cytosol)
   Genes: SLC27A5 or SLC27A2
   Evidence: PMID 10479480, 10749848, 11980911

13. Aldehyde Dehydrogenase (NAD+), EC 1.2.1.3
   3alpha,7alpha,12alpha-trihydroxy-5beta-cholestanate + 2 H+ + NADH -> H2O + NAD+ + 3alpha,7alpha,12alpha-trihydroxy-5beta-cholestan-27-al  (cytosol)
   Genes: ALDH3A1 or ALDH9A1
   Evidence: PMID 1591235 Closed in the default model.

14. RE2626C
   H2O + NADP+ + 3alpha,7alpha,12alpha-trihydroxy-5beta-cholestan-27-al -> 3alpha,7alpha,12alpha-trihydroxy-5beta-cholestanate + 2 H+ + NADPH  (cytosol)
   Evidence: PMID 9210654, 9660774 Closed in the default model.

15. MAR01803, EC 1.14.13.15
   3alpha,7alpha,12alpha-trihydroxy-5beta-cholestan-26-al + H+ + NADH -> 5beta-cholestane-3alpha,7alpha,12alpha,27-tetraol + NAD+  (cytosol)
   Genes: CYP27A1
   Evidence: PMID 9660774 Closed in the default model.

16. MAR01804, EC 1.14.13.-
   5beta-cholestane-3alpha,7alpha,12alpha,27-tetraol + H+ + NADPH + O2 -> 5beta-cholestane-3alpha,7alpha,12alpha,27,27-pentaol + H2O + NADP+  (cytosol)
   Genes: CYP2E1 or CYP27A1
   Evidence: PMID 9210654, 9660774 Closed in the default model.

17. RE3252C
   5beta-cholestane-3alpha,7alpha,12alpha,27,27-pentaol -> H2O + 3alpha,7alpha,12alpha-trihydroxy-5beta-cholestan-27-al  (cytosol)
   Evidence: PMID 9210654, 9660774 Closed in the default model.

18. RE3251C
   5beta-cholestane-3alpha,7alpha,12alpha,26-tetrol + H+ + NADPH + O2 -> 5beta-cholestane-3alpha,7alpha,12alpha,27,27-pentaol + H2O + NADP+  (cytosol)
   Evidence: PMID 9210654, 9660774 Closed in the default model.

19. MAR01599, EC 1.1.1.50, 1.1.1.213
   7alpha,12alpha-dihydroxy-5beta-cholestan-3-one + H+ + NADPH -> 5beta-cholestan-3alpha,7alpha,12alpha-triol + NADP+  (cytosol)
   Genes: AKR1C2 or AKR1C1 or AKR1C3 or AKR1C4
   Evidence: PMID 1591235, 3459552 Closed in the default model.

20. MAR01605, EC 1.14.13.15
   5beta-cholestan-3alpha,7alpha,12alpha-triol + H+ + NADPH + O2 -> 5beta-cholestane-3alpha,7alpha,12alpha,26-tetrol + H2O + NADP+  (mitochondria)
   Genes: CYP27A1
   Evidence: PMID 1708392, 2019602, 9660774 Closed in the default model.

21. MAR01609, EC 1.14.13.15
   5beta-cholestane-3alpha,7alpha,12alpha,26-tetrol + NAD+ -> 3alpha,7alpha,12alpha-trihydroxy-5beta-cholestan-26-al + H+ + NADH  (mitochondria)
   Genes: CYP27A1 Closed in the default model.

22. MAR01613, EC 1.14.13.15
   3alpha,7alpha,12alpha-trihydroxy-5beta-cholestan-26-al + NADH + O2 -> 3alpha,7alpha,12alpha-trihydroxy-5beta-cholestanate + H2O + NAD+  (mitochondria)
   Genes: CYP27A1 Closed in the default model.

23. Aldehyde Dehydrogenase (NAD+), EC 1.2.1.3
   3alpha,7alpha,12alpha-trihydroxy-5beta-cholestanate + 2 H+ + NADH -> 3alpha,7alpha,12alpha-trihydroxy-5beta-cholestan-27-al + H2O + NAD+  (mitochondria)
   Genes: ALDH2 or ALDH1B1 or ALDH7A1
   Evidence: PMID 1591235 Closed in the default model.

24. MAR01806, EC 1.14.13.15
   3alpha,7alpha,12alpha-trihydroxy-5beta-cholestan-27-al + H+ + NADH -> 5beta-cholestane-3alpha,7alpha,12alpha,27-tetraol + NAD+  (mitochondria)
   Genes: CYP27A1
   Evidence: PMID 9660774 Closed in the default model.

25. MAR01805, EC 1.14.13.-
   5beta-cholestane-3alpha,7alpha,12alpha,27-tetraol + H+ + NADPH + O2 -> 5beta-cholestane-3alpha,7alpha,12alpha,27,27-pentaol + H2O + NADP+  (mitochondria)
   Genes: CYP2E1 or CYP27A1
   Evidence: PMID 9210654, 9660774 Closed in the default model.

26. MAR01807, EC 1.14.13.15
   3alpha,7alpha,12alpha-trihydroxy-5beta-cholestan-27-al + H2O -> 5beta-cholestane-3alpha,7alpha,12alpha,27,27-pentaol  (mitochondria)
   Genes: CYP27A1
   Evidence: PMID 9210654, 9660774 Closed in the default model.

27. RE2626M
   3alpha,7alpha,12alpha-trihydroxy-5beta-cholestan-27-al + H2O + NADP+ -> 3alpha,7alpha,12alpha-trihydroxy-5beta-cholestanate + 2 H+ + NADPH  (mitochondria)
   Genes: CYP27A1
   Evidence: PMID 9210654, 9660774 Closed in the default model.

28. MAR01614, EC 1.14.13.15
   3alpha,7alpha,12alpha-trihydroxy-5beta-cholestan-26-al + NADPH + O2 -> 3alpha,7alpha,12alpha-trihydroxy-5beta-cholestanate + H2O + NADP+  (mitochondria)
   Genes: CYP27A1
   Evidence: PMID 1708392, 9660774 Closed in the default model.

29. MAR01610, EC 1.14.13.15
   5beta-cholestane-3alpha,7alpha,12alpha,26-tetrol + NADP+ -> 3alpha,7alpha,12alpha-trihydroxy-5beta-cholestan-26-al + H+ + NADPH  (mitochondria)
   Genes: CYP27A1
   Evidence: PMID 1708392, 9660774 Closed in the default model.

30. RE2625M, EC 1.14.13.67
   5beta-cholestane-3alpha,7alpha,12alpha,26-tetrol + NAD+ -> 3alpha,7alpha,12alpha-trihydroxy-5beta-cholestan-27-al + H+ + NADH  (mitochondria)
   Genes: CYP27A1
   Evidence: PMID 9660774 Closed in the default model.

31. RE3251M
   5beta-cholestane-3alpha,7alpha,12alpha,26-tetrol + H+ + NADPH + O2 -> 5beta-cholestane-3alpha,7alpha,12alpha,27,27-pentaol + H2O + NADP+  (mitochondria)
   Genes: CYP27A1
   Evidence: PMID 9210654, 9660774 Closed in the default model.

32. MAR01624, EC 6.2.1.7
   3alpha,7alpha,12alpha-trihydroxy-5beta-cholestanate + ATP + CoA -> 25(R)THCA-CoA + AMP + PPi  (endoplasmic reticulum)
   Genes: SLC27A5 or SLC27A2
   Evidence: PMID 10198260, 3183523, 8301225

33. MAR01625, EC 6.2.1.7
   3alpha,7alpha,12alpha-trihydroxy-5beta-cholestanate + ATP + CoA -> 25(R)THCA-CoA + AMP + PPi  (peroxisome)
   Genes: SLC27A5 or SLC27A2

34. MAR01632, EC 5.1.99.4
   25(R)THCA-CoA -> 25(S)THCA-CoA  (peroxisome)
   Genes: AMACR
   Evidence: PMID 11864182, 11060344, 10709654, 11060344, 11060344

35. MAR01638, EC 1.3.3.6, 1.17.99.-
   25(S)THCA-CoA + FADH2 + O2 -> 3alpha,7alpha,12alpha-trihydroxy-5beta-cholest-24-enoyl-CoA + FAD + 2 H2O  (peroxisome)
   Genes: ACOX3 or ACOX1 Closed in the default model.

36. MAR01642, EC 4.2.1.107
   3alpha,7alpha,12alpha-trihydroxy-5beta-cholest-24-enoyl-CoA + H2O -> (24R,25R)3alpha,7alpha,12alpha,24-tetrahydroxy-5beta-cholestanoyl-CoA  (peroxisome)
   Genes: ACAA1 and EHHADH and HSD17B4
   Evidence: PMID 8902629

37. MAR01646, EC 1.1.1.35, 1.1.1.211
   (24R,25R)3alpha,7alpha,12alpha,24-tetrahydroxy-5beta-cholestanoyl-CoA + NAD+ -> 3alpha,7alpha,12alpha-trihydroxy-5beta-24-oxocholestanoyl-CoA + H+ + NADH  (peroxisome)
   Genes: ACAA1 and EHHADH and HSD17B4
   Evidence: PMID 11330072

38. MAR01652, EC 2.3.1.176, 2.3.1.16
   3alpha,7alpha,12alpha-trihydroxy-5beta-24-oxocholestanoyl-CoA + CoA -> choloyl-CoA + propanoyl-CoA  (peroxisome)
   Genes: ACAA1 or SCP2 or MYO5B
   Evidence: PMID 1121274, 11356164, 6378901

39. MAR01663, EC 3.1.2.27
   choloyl-CoA + H2O -> cholate + CoA + H+  (peroxisome)
   Genes: ACOT8
   Evidence: PMID 11454857, 10944470, 10817395, 11673457

40. MAR01667, EC 2.3.1.65
   choloyl-CoA + taurine -> CoA + taurocholate  (peroxisome)
   Genes: BAAT
   Evidence: PMID 10884298, 12239217, 12543708, 15026425, 3741411, 6884990

41. Bile Acid Coenzyme A: Amino Acid N-Acyltransferase, EC 2.3.1.65
   choloyl-CoA + glycine -> CoA + glycocholate  (peroxisome)
   Genes: BAAT Closed in the default model.

42. Hydroxysteroid (17-Beta) Dehydrogenase 4, EC 3.10.1.1
   3alpha,7alpha,12alpha-trihydroxy-5beta-cholest-24-enoyl-CoA + H+ + NADPH + O2 -> 3alpha,7alpha,12alpha-trihydroxy-5beta-24-oxocholestanoyl-CoA + H2O + NADP+  (peroxisome)
   Genes: HSD17B4

43. MAR01639, EC 1.3.3.6, 1.17.99.-
   25(S)THCA-CoA + O2 -> 3alpha,7alpha,12alpha-trihydroxy-5beta-cholest-24-enoyl-CoA + H2O2  (peroxisome)
   Genes: ACOX3 or ACOX1
   Evidence: PMID 11356170, 8943006

44. MAR01635, EC 5.1.99.4
   25(R)THCA-CoA -> 25(S)THCA-CoA  (mitochondria)
   Genes: AMACR
   Evidence: PMID 11864182, 11060344, 10709654, 11060344, 11060344

45. MAR01637, EC 1.3.3.6, 1.17.99.-
   25(S)THCA-CoA + O2 -> 3alpha,7alpha,12alpha-trihydroxy-5beta-cholest-24-enoyl-CoA + H2O2  (mitochondria)
   Genes: ACOX3 or ACOX1
   Evidence: PMID 10709654

46. MAR01653, EC 2.3.1.176, 2.3.1.16
   3alpha,7alpha,12alpha-trihydroxy-5beta-24-oxocholestanoyl-CoA + CoA -> choloyl-CoA + propanoyl-CoA  (mitochondria)
   Genes: ACAA1 or SCP2 or MYO5B
   Evidence: PMID 1121274, 11356164, 6378901

47. MAR01662, EC 3.1.2.27
   choloyl-CoA + H2O -> cholate + CoA + H+  (mitochondria)
   Genes: ACOT8
   Evidence: PMID 11454857, 10944470, 10817395, 11673457

48. MAR03799, EC 3.1.2.2
   H2O + propanoyl-CoA -> CoA + H+ + propanoate  (mitochondria)
   Genes: ACOT7 or ACOT2 or BAAT or ACOT4 or ACOT1 or ACOT6
   Evidence: PMID 11013297, 11013297 Closed in the default model.

49. MAR01659
   ATP [cytosol] + choloyl-CoA [cytosol] + H2O [cytosol] -> ADP [cytosol] + choloyl-CoA [peroxisome] + H+ [cytosol] + Pi [cytosol]
   Genes: IDH3G or PDZD4 or ABCD1 or SLC6A8 or PNCK or DUSP9 or SSR4 or SRPK3 or BCAP31 or PLXNB3 or L1CAM
   Evidence: PMID 18619829 Closed in the default model.

50. MAR01660, EC 3.1.2.27
   choloyl-CoA + H2O -> cholate + CoA + H+  (cytosol)
   Genes: ACOT8
   Evidence: PMID 10884298

51. MAR01830, EC 1.14.13.17
   cholate + H2O + NADP+ -> 3alpha,12alpha-dihydroxy-5beta-cholanate + H+ + NADPH + O2  (cytosol)
   Genes: CYP7A1
   Evidence: PMID 12393855, 11344576 Closed in the default model.

52. MAR01832, EC 6.2.1.7
   3alpha,12alpha-dihydroxy-5beta-cholanate + ATP + CoA <-> AMP + deoxycholoyl-CoA + PPi  (cytosol)
   Genes: SLC27A5 or SLC27A2
   Evidence: PMID 6639941

53. MAR01835, EC 2.3.1.65
   CoA + H+ + taurodeoxycholate <-> deoxycholoyl-CoA + taurine  (cytosol)
   Genes: BAAT
   Evidence: PMID 11980911, 11980911, 10884298

54. MAR10069
   deoxycholoyl-CoA + glycine -> CoA + glycodeoxycholate  (cytosol)

55. MAR01834, EC 3.5.1.24
   3alpha,12alpha-dihydroxy-5beta-cholanate + glycine + H+ <-> glycodeoxycholate + H2O  (cytosol)

56. Glycodeoxycholic acid sulfotransferase, EC 2.8.2.14
   glycodeoxycholate + PAPS -> H+ + PAP + Glycodeoxycholic acid 3-sulfate  (cytosol)
   Genes: SULT2A1
   Evidence: PMID 16949895, 19131563, 25210150 Closed in the default model.

57. MAR01843, EC 2.8.2.14
   PAPS + taurolithocholate <-> H+ + PAP + sulfotaurolithocholate  (cytosol)
   Genes: SULT2A1

58. MAR01668, EC 2.3.1.65
   choloyl-CoA + taurine -> CoA + taurocholate  (cytosol)
   Genes: BAAT
   Evidence: PMID 10884298, 12239217, 12543708, 15026425, 3741411, 6884990 Closed in the default model.

59. Taurocholic acid sulfotransferase, EC 2.8.2.14
   PAPS + taurocholate -> H+ + PAP + Taurocholic acid 3-sulfate  (cytosol)
   Genes: SULT2A1
   Evidence: PMID 16949895, 19131563, 25210150 Closed in the default model.

60. MAR01723, EC 2.3.1.65
   chenodeoxycholoyl-CoA + taurine -> CoA + taurochenodeoxycholate  (cytosol)
   Genes: BAAT
   Evidence: PMID 12810727, 6884990 Closed in the default model.

61. Taurochenodeoxycholic acid 6alpha-hydroxylase, EC 1.14.13.97
   NADPH + O2 + taurochenodeoxycholate -> H2O + NADP+ + Taurohyocholic acid; N-(3alpha,6alpha,7alpha-Trihydroxy-5beta-cholan-24-oyl)taurine  (cytosol)
   Genes: CYP3A4
   Evidence: PMID 10216279, 17263554 Closed in the default model.

62. Taurochenodeoxycholic acid sulfotransferase, EC 2.8.2.14
   PAPS + taurochenodeoxycholate -> H+ + PAP + Taurochenodeoxycholic acid 3-sulfate  (cytosol)
   Genes: SULT2A1
   Evidence: PMID 16949895, 19131563, 25210150 Closed in the default model.

63. MAR01841, EC 6.2.1.-, 2.3.1.65
   AMP + H+ + PPi + taurolithocholate <-> ATP + lithocholate + taurine  (cytosol)
   Genes: BAAT
   Evidence: PMID 11980911, 11980911

64. MAR01838, EC 1.14.13.97
   2 H+ + lithocholate + NADPH + O2 -> H2O + hyodeoxycholate + NADP+  (cytosol)
   Genes: CYP3A4 Closed in the default model.

65. UDP-Glucuronosyltransferase (UGT) cytosolic (hyodeoxycholic acid), EC 2.4.1.17
   hyodeoxycholate + UDP-glucuronate -> H+ + UDP + Hyodeoxycholic acid-24glucuronide, HDCA-24G  (cytosol)
   Genes: UGT2A3 or UGT2A1 or UGT1A3
   Evidence: PMID 10529008, 8244999, 21995321, 23756265 Closed in the default model.

66. UDP-Glucuronosyltransferase (UGT) cytosolic (hyodeoxycholic acid), EC 2.4.1.17
   hyodeoxycholate + UDP-glucuronate -> H+ + UDP + Hyodeoxycholic acid-6glucuronide, HDCA-6G  (cytosol)
   Genes: UGT2A3 or UGT2B4 or UGT2B7 or UGT2A1
   Evidence: PMID 10529008, 8244999, 23756265 Closed in the default model.

67. MAR10121, EC 6.2.1.7
   ATP + CoA + hyodeoxycholate -> AMP + H+ + PPi + hyodeoxycholoyl-CoA  (cytosol) Closed in the default model.

68. MAR10122
   H2O + hyodeoxycholoyl-CoA -> CoA + hyodeoxycholate  (cytosol) Closed in the default model.

69. MAR10123
   taurine + hyodeoxycholoyl-CoA -> CoA + H+ + tauro-hyodeoxycholic acid  (cytosol) Closed in the default model.

70. MAR10124
   glycine + hyodeoxycholoyl-CoA -> CoA + H+ + glycohyodeoxycholic acid  (cytosol) Closed in the default model.

71. MAR01839, EC 1.14.13.95
   H+ + lithocholate + NADPH + O2 -> 3alpha,12alpha-dihydroxy-5beta-cholanate + H2O + NADP+  (cytosol)
   Genes: CYP8B1
   Evidence: PMID 11980911

72. 3-dehydro-deoxycholic acid formation, EC 1.14.13.97
   3alpha,12alpha-dihydroxy-5beta-cholanate + H+ + NADPH + O2 -> 2 H2O + NADP+ + 3-dehydro-Deoxycholate  (cytosol)
   Genes: CYP3A4
   Evidence: PMID 15708356, 17263554 Closed in the default model.

73. UDP-Glucuronosyltransferase (UGT) cytosolic (deoxycholic acid), EC 2.4.1.17
   3alpha,12alpha-dihydroxy-5beta-cholanate + UDP-glucuronate -> UDP + Deoxycholic acid-24glucuronide, CDA-24G  (cytosol)
   Genes: UGT2B7 or UGT2A1
   Evidence: PMID 23756265, 21995321 Closed in the default model.

74. UDP-Glucuronosyltransferase (UGT) cytosolic (deoxycholic acid), EC 2.4.1.17
   3alpha,12alpha-dihydroxy-5beta-cholanate + UDP-glucuronate -> UDP + Deoxycholic acid-3glucuronide, CDA-3G  (cytosol)
   Genes: UGT2B7 or UGT2A1
   Evidence: PMID 23756265, 21995321 Closed in the default model.

75. Deoxycholic acid sulfotransferase, EC 2.8.2.14
   3alpha,12alpha-dihydroxy-5beta-cholanate + PAPS -> H+ + PAP + Deoxycholic acid 3-sulfate  (cytosol)
   Genes: SULT2A1
   Evidence: PMID 16949895, 19131563, 25210150 Closed in the default model.

76. MAR01844, EC 6.2.1.-, 2.3.1.65
   AMP + glycolithocholate + H+ + PPi <-> ATP + glycine + lithocholate  (cytosol)
   Genes: BAAT
   Evidence: PMID 11980911, 11980911

77. MAR01670, EC 2.3.1.65
   choloyl-CoA + glycine -> CoA + glycocholate  (cytosol)
   Genes: BAAT
   Evidence: PMID 10884298, 12239217, 12543708, 15026425, 3741411, 6884990

78. Glycocholic acid sulfotransferase, EC 2.8.2.14
   glycocholate + PAPS -> H+ + PAP + Glycocholic acid 3-sulfate  (cytosol)
   Genes: SULT2A1
   Evidence: PMID 16949895, 19131563, 25210150 Closed in the default model.

79. MAR01722, EC 2.3.1.65
   chenodeoxycholoyl-CoA + glycine -> CoA + glycochenodeoxycholate  (cytosol)
   Genes: BAAT
   Evidence: PMID 12810727, 6884990 Closed in the default model.

80. Glycochenodeoxycholic acid sulfotransferase, EC 2.8.2.14
   glycochenodeoxycholate + PAPS -> H+ + PAP + Glycochenodeoxycholic acid 3-sulfate  (cytosol)
   Genes: SULT2A1
   Evidence: PMID 16949895, 19131563, 25210150 Closed in the default model.

81. Formation of Glycoursodeoxycholate
   glycine + Ursodeoxycholyl Coenzyme A -> CoA + glycoursodeoxycholate  (cytosol)
   Genes: BAAT
   Evidence: PMID 11344576, 6631218

82. Transport of Bile Acid, Glycoursodeoxycholate, Active Transport
   ATP [cytosol] + glycoursodeoxycholate [cytosol] + H2O [cytosol] -> ADP [cytosol] + glycoursodeoxycholate [extracellular] + H+ [cytosol] + Pi [cytosol]
   Genes: ABCB11 or ABCC3 or ABCC11
   Evidence: PMID 19498215 Closed in the default model.

83. Glycoursodeoxycholic acid sulfotransferase, EC 2.8.2.14
   glycoursodeoxycholate + PAPS -> H+ + PAP + Glycoursodeoxycholic acid 3-sulfate  (cytosol)
   Genes: SULT2A1
   Evidence: PMID 16949895, 19131563, 25210150 Closed in the default model.

84. MAR10108
   glycine + hyocholoyl-CoA -> CoA + H+ + glycohyocholic acid  (cytosol)
   Evidence: PMID 12810727, 6884990 Closed in the default model.

85. MAR10114
   glycine + dehydrocholoyl-CoA -> CoA + H+ + glycodehydrocholic acid  (cytosol)
   Evidence: PMID 12810727, 6884990 Closed in the default model.

86. MAR10131
   glycine + ursodeoxycholoyl-CoA -> CoA + glycoursodeoxycholate  (cytosol) Closed in the default model.

87. 3-dehydro-lithocholic acid formation, EC 1.14.13.97
   H+ + lithocholate + NADPH + O2 -> 2 H2O + NADP+ + 3-dehydro-Lithocholate  (cytosol)
   Genes: CYP3A4
   Evidence: PMID 15708356, 17263554 Closed in the default model.

88. UDP-Glucuronosyltransferase (UGT) cytosolic (lithocholic acid), EC 2.4.1.17
   lithocholate + UDP-glucuronate -> UDP + Lithocholic acid-24glucuronide, CDCA-24G  (cytosol)
   Genes: UGT2A3 or UGT2B7 or UGT2A1 or UGT1A3
   Evidence: PMID 17058234, 23756265, 25210150 Closed in the default model.

89. UDP-Glucuronosyltransferase (UGT) cytosolic (lithocholic acid), EC 2.4.1.17
   lithocholate + UDP-glucuronate -> UDP + Lithocholic acid-3glucuronide, CDCA-3G  (cytosol)
   Genes: UGT2A3 or UGT2B7 or UGT2A1
   Evidence: PMID 17058234, 23756265, 25210150, 16749861, 10529008, 21995321 Closed in the default model.

90. Lithocholic acid sulfotransferase, EC 2.8.2.14
   lithocholate + PAPS -> H+ + PAP + Lithocholic acid 3-sulfate  (cytosol)
   Genes: SULT2A1
   Evidence: PMID 16949895, 19131563, 25210150 Closed in the default model.

91. Formation of Tauroursodeoxycholate
   taurine + Ursodeoxycholyl Coenzyme A -> CoA + tauroursodeoxycholate  (cytosol)
   Genes: BAAT
   Evidence: PMID 11344576, 6631218

92. Transport of Bile Acid, Tauroursodeoxycholate, Active Transport
   ATP [cytosol] + H2O [cytosol] + tauroursodeoxycholate [cytosol] -> ADP [cytosol] + H+ [cytosol] + Pi [cytosol] + tauroursodeoxycholate [extracellular]
   Genes: ABCB11 or ABCC3 or ABCC11
   Evidence: PMID 19498215 Closed in the default model.

93. Tauroursodeoxycholic acid sulfotransferase, EC 2.8.2.14
   PAPS + tauroursodeoxycholate -> H+ + PAP + Tauroursodeoxycholic acid 3-sulfate  (cytosol)
   Genes: SULT2A1
   Evidence: PMID 16949895, 19131563, 25210150 Closed in the default model.

94. MAR10099
   taurine + omega-muricholoyl-CoA -> CoA + H+ + tauro-omega-muricholic acid  (cytosol)
   Evidence: PMID 12810727, 6884990 Closed in the default model.

95. MAR10107
   taurine + hyocholoyl-CoA -> CoA + H+ + taurohyocholic acid  (cytosol)
   Evidence: PMID 12810727, 6884990 Closed in the default model.

96. MAR10113
   taurine + dehydrocholoyl-CoA -> CoA + H+ + taurodehydrocholic acid  (cytosol)
   Evidence: PMID 12810727, 6884990 Closed in the default model.

97. MAR10130
   taurine + ursodeoxycholoyl-CoA -> CoA + tauroursodeoxycholate  (cytosol) Closed in the default model.

98. 3-dehydrocholic acid formation, EC 1.14.13.97
   cholate + H+ + NADPH + O2 -> 2 H2O + NADP+ + 3-Dehydrocholic acid; 3oxo-7alpha,12alpha-Dihydroxy-5beta-cholan-24-oic acid  (cytosol)
   Genes: CYP3A4
   Evidence: PMID 15708356, 17263554 Closed in the default model.

99. UDP-Glucuronosyltransferase (UGT) cytosolic (cholic acid), EC 2.4.1.17
   cholate + UDP-glucuronate -> UDP + Cholic acid-24glucuronide, CA-24G  (cytosol)
   Genes: UGT2A1
   Evidence: PMID 10529008, 8244999, 21995321, 23756265 Closed in the default model.

100. Cholic acid sulfotransferase, EC 2.8.2.14
   cholate + PAPS -> H+ + PAP + Cholic acid 3-sulfate  (cytosol)
   Genes: SULT2A1
   Evidence: PMID 16949895, 19131563, 25210150 Closed in the default model.

101. MAR01673, EC 1.3.1.3, 1.3.99.6
   7alpha-hydroxycholest-4-en-3-one + H+ + NADPH -> 7alpha-hydroxy-5beta-cholestan-3-one + NADP+  (cytosol)
   Genes: AKR1D1
   Evidence: PMID 7508385 Closed in the default model.

102. MAR01676, EC 1.1.1.213, 1.1.1.50
   7alpha-hydroxy-5beta-cholestan-3-one + H+ + NADPH -> 5beta-cholestane-3alpha,7alpha-diol + NADP+  (cytosol)
   Genes: AKR1C2 or AKR1C1 or AKR1C3 or AKR1C4
   Evidence: PMID 1554355, 1591235, 3459552 Closed in the default model.

103. MAR01681, EC 1.14.13.15
   5beta-cholestane-3alpha,7alpha-diol + H+ + NADPH + O2 -> 5beta-cholestane-3alpha,7alpha,26-triol + H2O + NADP+  (cytosol)
   Genes: CYP27A1
   Evidence: PMID 1708392, 2019602, 9660774 Closed in the default model.

104. MAR01684, EC 1.1.1.1
   3alpha,7alpha-dihydroxy-5beta-cholestan-26-al + H+ + NADH <-> 5beta-cholestane-3alpha,7alpha,26-triol + NAD+  (cytosol)
   Genes: ADHFE1 or ADH6 or ADH1A or ADH7 or ADH1B or ADH5 or ADH4 or ADH1C
   Evidence: PMID 5487878, 6338006, 6379302

105. RE1826C, EC 1.1.1.1
   5beta-cholestane-3alpha,7alpha-diol + H+ + NADPH + O2 -> H2O + NADP+ + 5beta-cholestane-3alpha,7alpha,27-triol  (cytosol)
   Evidence: PMID 11454857 Closed in the default model.

106. RE1804C, EC 1.5.3.11
   NAD+ + 5beta-cholestane-3alpha,7alpha,27-triol -> 3alpha,7alpha-dihydroxy-5beta-cholestan-26-al + H+ + NADH  (cytosol)
   Evidence: PMID 9660774 Closed in the default model.

107. MAR01692, EC 1.2.1.3
   3alpha,7alpha-dihydroxy-5beta-cholestan-26-al + H2O + NAD+ <-> 3alpha,7alpha-dihydroxy-5beta-cholestanate + 2 H+ + NADH  (cytosol)
   Genes: ALDH3A2 or ALDH2 or ALDH1B1 or ALDH9A1 or ALDH7A1
   Evidence: PMID 11182138, 8155713, 9538213

108. MAR01697, EC 6.2.1.28, 6.2.1.7
   3alpha,7alpha-dihydroxy-5beta-cholestanate + ATP + CoA -> 25(R)DHCA-CoA + AMP + PPi  (cytosol)
   Genes: SLC27A5 or SLC27A2
   Evidence: PMID 10479480, 10749848, 11980911

109. Propionyl Coenzyme A C2-Trimethyltridecanoyltransferase, EC 2.3.1.154
   25(R)DHCA-CoA + CoA + O2 -> chenodeoxycholoyl-CoA + H2O + propanoyl-CoA  (cytosol)
   Evidence: PMID 10706581 Closed in the default model.

110. MAR01718, EC 3.1.2.2
   chenodeoxycholoyl-CoA + H2O -> chenodiol + CoA + H+  (cytosol)
   Genes: ACOT7 or ACOT2 or BAAT or ACOT4 or ACOT1 or ACOT6
   Evidence: PMID 11673457, 11454857, 10944470, 10817395 Closed in the default model.

111. MAR01726, EC 6.2.1.7
   AMP + chenodeoxycholoyl-CoA + PPi <-> ATP + chenodiol + CoA  (cytosol)
   Genes: SLC27A5 or SLC27A2
   Evidence: PMID 10749848, 10884298, 15026425, 438652, 6173037

112. MAR01729, EC 2.8.2.14
   chenodiol + PAPS -> H+ + PAP + sulfochenodeoxycholate  (cytosol)
   Genes: SULT2A1

113. MAR01730, EC 3.1.6.2
   H2O + sulfochenodeoxycholate -> chenodiol + H+ + sulfate  (cytosol)
   Genes: STS
   Evidence: PMID 1606923, 10049998 Closed in the default model.

114. RE1807C, EC 5.3.3.8
   3alpha,7alpha-dihydroxy-5beta-cholestan-26-al + H2O + NADP+ -> 3alpha,7alpha-dihydroxy-5beta-cholestanate + 2 H+ + NADPH  (cytosol)
   Evidence: PMID 9660774 Closed in the default model.

115. MAR01678, EC 1.1.1.50
   7alpha-hydroxy-5beta-cholestan-3-one + H+ + NADH -> 5beta-cholestane-3alpha,7alpha-diol + NAD+  (cytosol)
   Genes: AKR1C4
   Evidence: PMID 1554355, 1591235, 3459552 Closed in the default model.

116. MAR01682, EC 1.14.13.15
   5beta-cholestane-3alpha,7alpha-diol + H+ + NADPH + O2 -> 5beta-cholestane-3alpha,7alpha,26-triol + H2O + NADP+  (mitochondria)
   Genes: CYP27A1
   Evidence: PMID 1708392, 2019602, 9660774 Closed in the default model.